glycolysis II (from fructose 6-phosphate) in Dorea formicigenerans ATCC 27755
Subsystem of Generated by homology with MetaCyc database (JunGeng/Microbiota-D3), a genome-scale metabolic model of Dorea formicigenerans ATCC 27755. It holds 8 reactions and 10 genes.

1. 6-phosphofructokinase;6-phosphofructose kinase (6PFRUCTPHOS-RXN), EC 2.7.1.11
   ATP + beta-D-fructofuranose 6-phosphate → ADP + beta-D-fructose 1,6-bisphosphate + H+  (system)
   Genes: pfkA or NQ560_RS14230

2. fructose-bisphosphate aldolase;fructose-1,6-bisphosphate aldolase;D-fructose-1,6-bisphosphate D-glyceraldehyde-3-phosphate-lyase (glycerone-phosphate-forming);fructose bisphosphate aldolase;D-fructose 1,6-bisphosphate aldolase (F16ALDOLASE-RXN), EC 4.1.2.13
   beta-D-fructose 1,6-bisphosphate ⇌ glycerone phosphate + D-glyceraldehyde 3-phosphate  (system)
   Genes: fba

3. triose phosphate isomerase;D-glyceraldehyde-3-phosphate aldose-ketose-isomerase;triosephosphate isomerase;triose-phosphate isomerase (TRIOSEPISOMERIZATION-RXN), EC 5.3.1.1
   D-glyceraldehyde 3-phosphate ⇌ glycerone phosphate  (system)
   Genes: NQ560_RS08210 or tpiA

4. glyceraldehyde-3-phosphate dehydrogenase;NAD-dependent glyceraldehyde-3-phosphate dehydrogenase;NAD+-dependent glyceraldehyde-3-phosphate dehydrogenase;glyceraldehyde 3-phosphate dehydrogenase (GAPOXNPHOSPHN-RXN), EC 1.2.1.12
   D-glyceraldehyde 3-phosphate + NAD+ + phosphate ⇌ 3-phospho-D-glyceroyl-phosphate + NADH + H+  (system)
   Genes: gap or gap

5. phosphoglycerate kinase;3-phosphoglycerate kinase (PHOSGLYPHOS-RXN), EC 2.7.2.3
   ATP + 3-phospho-D-glycerate ⇌ ADP + 3-phospho-D-glyceroyl-phosphate  (system)
   Genes: NQ560_RS08210

6. 2,3-bisphosphoglycerate-independent phosphoglycerate mutase;2,3-bisphosphoglycerate-dependent phosphoglycerate mutase;cofactor-independent phosphoglycerate mutase (3PGAREARR-RXN), EC 5.4.2.12
   2-phospho-D-glycerate ⇌ 3-phospho-D-glycerate  (system)
   Genes: gpmI or NQ560_RS06875

7. enolase;phosphoglycerate enolase;phosphopyruvate hydratase (2PGADEHYDRAT-RXN), EC 4.2.1.11
   2-phospho-D-glycerate ⇌ phosphoenolpyruvate + H2O  (system)
   Genes: eno

8. pyruvate kinase (PEPDEPHOS-RXN), EC 2.7.1.40
   ADP + phosphoenolpyruvate + H+ → ATP + pyruvate  (system)
   Genes: pyk